# Cardiolipin Biosynthesis CL(18:1(9Z)/22:5(7Z,10Z,13Z,16Z,19Z)/20:5(5Z,8Z,11Z,14Z,17Z)/18:1(9Z)) (PW299320)

Organism: Mus musculus
Category: Metabolic
Propagated by homology from PW217901

## Reactions among these elements
1. Dihydroxyacetone phosphate + NADH => Glycerol 3-phosphate + NAD; enzyme: Glycerol-3-phosphate dehydrogenase [NAD(+)], cytoplasmic (Gpd1)
2. Oleoyl-CoA + Glycerol 3-phosphate => Coenzyme A + LysoPA(18:1(9Z)/0:0); enzyme: Glycerol-3-phosphate acyltransferase (Gpam), glycerol-3-phosphate acyltransferase
3. LysoPA(18:1(9Z)/0:0) + Clupanodonoyl-CoA => PA(18:1(9Z)/22:5(7Z,10Z,13Z,16Z,19Z)) + Coenzyme A; enzyme: 1-Acyl-sn-glycerol-3-phosphate acyltransferase epsilon (Agpat5)
4. Cytidine triphosphate + PA(18:1(9Z)/22:5(7Z,10Z,13Z,16Z,19Z)) => Pyrophosphate + CDP-DG(18:1(9Z)/22:5(7Z,10Z,13Z,16Z,19Z)); enzyme: Phosphatidate cytidylyltransferase 2 (Cds2)
5. CDP-DG(18:1(9Z)/22:5(7Z,10Z,13Z,16Z,19Z)) + Glycerol 3-phosphate => PGP(18:1(9Z)/22:5(7Z,10Z,13Z,16Z,19Z)) + Cytidine monophosphate; enzyme: CDP-diacylglycerol--glycerol-3-phosphate 3-phosphatidyltransferase, mitochondrial (Pgs1)

## Proteins
Glycerol-3-phosphate dehydrogenase [NAD(+)], cytoplasmic (Gpd1, P13707); Glycerol-3-phosphate dehydrogenase [NAD(+)], cytoplasmic (Gpd1, Q5DTS5); 1-Acyl-sn-glycerol-3-phosphate acyltransferase epsilon (Agpat5, Q9D1E8); 1-acyl-sn-glycerol-3-phosphate acyltransferase epsilon (Agpat5, Q8CGN6); Phosphatidate cytidylyltransferase 2 (Cds2, Q99L43); Phosphatidate cytidylyltransferase 2 (Cds2, Q6NSU1); CDP-diacylglycerol--glycerol-3-phosphate 3-phosphatidyltransferase, mitochondrial (Pgs1, Q8BHF7); CDP-diacylglycerol--glycerol-3-phosphate 3-phosphatidyltransferase, mitochondrial (Pgs1, Q8R4R7); Phosphatidylglycerophosphatase and protein-tyrosine phosphatase 1 (Ptpmt1, Q66GT5); Phosphatidylglycerophosphatase and protein-tyrosine phosphatase 1 (Ptpmt1, Q9D622); Glycerol-3-phosphate acyltransferase; Cardiolipin synthase

## Genes in the diagram
Gpam, Crls1

## Metabolites
CDP-DG(18:1(9Z)/22:5(7Z,10Z,13Z,16Z,19Z)); Clupanodonoyl-CoA; Coenzyme A; Cytidine monophosphate; Cytidine triphosphate; Dihydroxyacetone phosphate; Glycerol 3-phosphate; Hydrogen Ion; LysoPA(18:1(9Z)/0:0); NAD; NADH; Oleoyl-CoA; PA(18:1(9Z)/22:5(7Z,10Z,13Z,16Z,19Z)); PG(16:0/16:0); PGP(18:1(9Z)/22:5(7Z,10Z,13Z,16Z,19Z)); Phosphate; Pyrophosphate; Water

## Summary
Cardiolipin (CL) is an important component of the inner mitochondrial membrane where it constitutes about 20% of the total lipid composition. It is essential for the optimal function of numerous enzymes that are involved in mitochondrial energy metabolism (Wikipedia). Cardiolipin biosynthesis occurs mainly in the mitochondria, but there also exists an alternative synthesis route for CDP-diacylglycerol that takes place in the endoplasmic reticulum. This second route may supplement this pathway. All membrane-localized enzymes are coloured dark green in the image. First, dihydroxyacetone phosphate (or glycerone phosphate) from glycolysis is used by the cytosolic enzyme glycerol-3-phosphate dehydrogenase [NAD(+)] to synthesize sn-glycerol 3-phosphate. Second, the mitochondrial outer membrane enzyme glycerol-3-phosphate acyltransferase esterifies an acyl-group to the sn-1 position of sn-glycerol 3-phosphate to form 1-acyl-sn-glycerol 3-phosphate (lysophosphatidic acid or LPA). Third, the enzyme 1-acyl-sn-glycerol-3-phosphate acyltransferase converts LPA into phosphatidic acid (PA or 1,2-diacyl-sn-glycerol 3-phosphate) by esterifying an acyl-group to the sn-2 position of the glycerol backbone. PA is then transferred to the inner mitochondrial membrane to continue cardiolipin synthesis. Fourth, magnesium-dependent phosphatidate cytidylyltransferase catalyzes the conversion of PA into CDP-diacylglycerol. Fifth, CDP-diacylglycerol--glycerol-3-phosphate 3-phosphatidyltransferase synthesizes phosphatidylglycerophosphate (PGP). Sixth, phosphatidylglycerophosphatase and protein-tyrosine phosphatase dephosphorylates PGP to form phosphatidylglycerol (PG). Last, cardiolipin synthase catalyzes the synthesis of cardiolipin by transferring a phosphatidyl group from a second CDP-diacylglycerol to PG. It requires a divalent metal cation cofactor.